TRUNC_050 (petemeng/metagenomics-best-practices): succinate to chytochrome c oxidase via cytochrome c6
Organism: an organism or community that the file does not name
7 reactions and 1 gene.

- Fumarate + Menaquinol 8 => Succinate + Menaquinone 8 in the cytosol. fumarate reductase (EC 1.3.5.1), encoded by TRUNC_050__k141_16170_11.
- Succinate + Ubiquinone-8 => Fumarate + Ubiquinol-8 in the cytosol. fumarate reductase complex (i.e. FRD, involved in anaerobic respiration, repressed in aerobic respiration) (EC 1.3.5.1), encoded by TRUNC_050__k141_16170_11.
- Fumarate + 2-Demethylmenaquinol 8 => Succinate + 2-Demethylmenaquinone 8 in the cytosol. fumarate reductase (EC 1.3.5.1), encoded by TRUNC_050__k141_16170_11.
- Succinate + Ubiquinone-6 => Fumarate + Ubiquinol-6 in the cytosol. Succinic dehydrogenase (EC 1.3.5.1), encoded by TRUNC_050__k141_16170_11.
- Fumarate + Menaquinol6 => Succinate + Menaquinone6 in the cytosol. fumarate reductase (EC 1.3.5.1), encoded by TRUNC_050__k141_16170_11.
- Fumarate [cytosol] + mql7 [extracellular space] <=> Succinate [cytosol] + Menaquinone 7 [extracellular space]. succinate dehydrogenase (menaquinol 7:0 proton) (EC 1.3.5.1), encoded by TRUNC_050__k141_16170_11.
- Fumarate [cytosol] + methymenaquinol 7 [extracellular space] => Succinate [cytosol] + methylmenaquinone 7 [extracellular space]. succinate dehydrogenase (methylmenaquinol 7: 0proton) (EC 1.3.5.1), encoded by TRUNC_050__k141_16170_11.